The Consensus Genome-Scale Metabolic Model of Yeast (hongzhonglu/digital_cell_course): Pentose phosphate pathway
Organism: Saccharomyces cerevisiae S288C
13 reactions and 19 genes.

1. phosphoglucomutase, EC 5.4.2.2
   D-glucose 6-phosphate <=> D-glucose 1-phosphate  (cytoplasm)
   Genes: PGM2 or PGM1
   Evidence: PMID 18042468, 8119301

2. phosphopentomutase, EC 5.4.2.2, 5.4.2.7
   alpha-D-ribose 1-phosphate(2-) <=> ribose-5-phosphate  (cytoplasm)
   Genes: PGM1 or PGM2 or PRM15

3. phosphoribosylpyrophosphate synthetase, EC 2.7.6.1
   ATP + ribose-5-phosphate => AMP + H+ + PRPP  (cytoplasm)
   Genes: (PRS1 and PRS2) or (PRS1 and PRS3) or (PRS1 and PRS4) or (PRS2 and PRS5) or (PRS4 and PRS5)
   Evidence: PMID 10212224

4. ribose-5-phosphate isomerase, EC 5.3.1.6
   D-ribulose 5-phosphate <=> ribose-5-phosphate  (cytoplasm)
   Genes: RKI1
   Evidence: PMID 9763699

5. transketolase 1, EC 2.2.1.1
   D-xylulose 5-phosphate + ribose-5-phosphate <=> glyceraldehyde 3-phosphate + sedoheptulose 7-phosphate  (cytoplasm)
   Genes: TKL2 or TKL1
   Evidence: PMID 8268320

6. transaldolase, EC 2.2.1.2
   glyceraldehyde 3-phosphate + sedoheptulose 7-phosphate <=> D-erythrose 4-phosphate + D-fructose 6-phosphate  (cytoplasm)
   Genes: NQM1 or TAL1
   Evidence: PMID 8300619

7. transketolase 2, EC 2.2.1.1
   D-erythrose 4-phosphate + D-xylulose 5-phosphate <=> D-fructose 6-phosphate + glyceraldehyde 3-phosphate  (cytoplasm)
   Genes: TKL2 or TKL1

8. D-Gluconate:NADP+ 5-oxidoreductase, EC 1.1.1.-, 1.1.1.69
   H+ + NADPH + 5-dehydro-D-gluconate => NADP(+) + D-gluconate  (cytoplasm)
   Note: added after the Biolog update (PR #149); rhea:23936;5-dehydro-D-gluconate_C Source

9. glucose 6-phosphate dehydrogenase, EC 1.1.1.49
   D-glucose 6-phosphate + NADP(+) => 6-O-phosphono-D-glucono-1,5-lactone + H+ + NADPH  (cytoplasm)
   Genes: ZWF1
   Evidence: PMID 2269430

10. 6-phosphogluconolactonase, EC 3.1.1.31
   6-O-phosphono-D-glucono-1,5-lactone + H2O => 6-phospho-D-gluconate + H+  (cytoplasm)
   Genes: SOL4 or SOL3
   Evidence: PMID 14454532

11. phosphogluconate dehydrogenase, EC 1.1.1.44
   6-phospho-D-gluconate + NADP(+) => carbon dioxide + D-ribulose 5-phosphate + NADPH  (cytoplasm)
   Genes: GND2 or GND1
   Evidence: PMID 24626

12. ribulose 5-phosphate 3-epimerase, EC 5.1.3.1
   D-ribulose 5-phosphate <=> D-xylulose 5-phosphate  (cytoplasm)
   Genes: RPE1
   Evidence: PMID 9032985

13. 6-phosphogluconate phosphatase, EC 3.1.3.-, 3.1.3.2, 3.1.3.29
   6-phospho-D-gluconate + H2O => phosphate + D-gluconate  (cytoplasm)
   Note: metabolites observed in metabolomics data (PR #156) | model.S(610,3928) curated (PR #222)

Genes: SOL4, SOL3, ZWF1, PGM2, PGM1, GND2, GND1, PRM15, PRS1, PRS2, PRS3, PRS4, PRS5, RKI1, RPE1, NQM1, TAL1, TKL2, TKL1